1496.17314.PATRIC.KEGGprot.bhi (csbl/cdifficile_diet_interactions): Glycerolipid metabolism
Organism: an organism or community that the file does not name
7 reactions and 13 genes.
The model file names no subsystems; reactions are grouped by the subsystem or pathway that their identifiers have in BiGG, VMH, KEGG or MetaCyc, so a group may be only a fragment of its pathway.
Gene identifiers with a prefix, such as cdc:CD196_2070, appear to be sequence matches in KEGG and can belong to other species.

1. D-Glyceraldehyde:Nad+ Oxidoreductase, EC 1.2.1.3
   D-Glyceraldehyde + H2O + NAD → NADH + 2 H+ + Glycerate  (cytosol)
   Genes: cdc:CD196_2070

2. Monoacylglycerol Acylhydrolase, EC 3.1.1.23, 3.1.1.79
   Glyceride + H2O ⇌ Carboxylic acid + H+ + Glycerol  (cytosol)
   Genes: pob:LPB03_09055

3. ATP:glycerol 3-phosphotransferase, EC 2.7.1.30
   ATP + Glycerol ⇌ ADP + H+ + Glycerol-3-phosphate  (cytosol)
   Genes: cdc:CD196_1250 or cdf:CD630_07410

4. Acyl-Coa:1,2-Diacyl-Sn-Glycerol O-Acyltransferase, EC 2.3.1.20
   Triglyceride + CoA ⇌ Acyl-CoA + 1,2-Diacyl-sn-glycerol  (cytosol)
   Genes: sals:SLNWT_5536

5. ATP:1,2-diacylglycerol 3-phosphotransferase, EC 2.7.1.107
   1,2-Diacyl-sn-glycerol + ATP ⇌ ADP + H+ + 1,2-diacyl-sn-glycerol 3-phosphate  (cytosol)
   Genes: apr:Apre_0330 or pdc:CDIF630_02283 or cdf:CD630_24390

6. UDPglucose:1,2-diacylglycerol 3-D-glucosyltransferase, EC 2.4.1.157, 2.4.1.336
   UDP-glucose + 1,2-Diacyl-sn-glycerol ⇌ Glcbeta1->3acyl2Gro + UDP  (cytosol)
   Genes: tnr:Thena_0183 or mpz:Marpi_0366 or cdf:CD630_00190 or tur:AT726_09390 or cdc:CD196_1208

7. Diglucosyl diacylglycerol synthase, EC 2.4.1.-, 2.4.1.315
   UDP-glucose + Glcbeta1->3acyl2Gro ⇌ Diglucosyl-diacylglycerol + UDP  (cytosol)
   Genes: cdf:CD630_00190 or tur:AT726_09390 or cdc:CD196_1208